One carbon pool by folate in Phenylobacterium zucineum HLK1
Subsystem of KBase model GCF_000017265.1, a genome-scale metabolic model of Phenylobacterium zucineum HLK1. It holds 7 reactions and 6 genes.
The model file names no subsystems; reactions are grouped by the subsystem or pathway that their identifiers have in BiGG, VMH, KEGG or MetaCyc, so a group may be only a fragment of its pathway.

1. 5-methyltetrahydrofolate:NADP+ oxidoreductase, EC 1.5.1.20
   NADP + 5-Methyltetrahydrofolate <-> NADPH + H+ + 5-10-Methylenetetrahydrofolate  (cytosol)
   Genes: PHZ_RS14695
   KEGG R01224

2. 5,10-methylenetetrahydrofolate:NADP+ oxidoreductase, EC 1.5.1.5
   NADP + 5-10-Methylenetetrahydrofolate <-> NADPH + 5-10-Methenyltetrahydrofolate  (cytosol)
   Genes: PHZ_RS11155
   KEGG R01220

3. 5,10-Methenyltetrahydrofolate 5-hydrolase(decyclizing), EC 3.5.4.9
   H2O + 5-10-Methenyltetrahydrofolate <-> H+ + 10-Formyltetrahydrofolate  (cytosol)
   Genes: PHZ_RS11155
   KEGG R01655

4. 5-methyltetrahydrofolate:NAD+ oxidoreductase, EC 1.5.1.20
   NAD + 5-Methyltetrahydrofolate <-> NADH + H+ + 5-10-Methylenetetrahydrofolate  (cytosol)
   Genes: PHZ_RS14695
   KEGG R07168

5. 5-Formyltetrahydrofolate cyclo-ligase (ADP-forming), EC 6.3.3.2
   ATP + 5-Formyltetrahydrofolate -> ADP + Phosphate + 5-10-Methenyltetrahydrofolate  (cytosol)
   Genes: PHZ_RS17655
   KEGG R02301

6. 5,6,7,8-Tetrahydrofolate:NADP+ oxidoreductase, EC 1.5.1.3
   NADP + Tetrahydrofolate <-> NADPH + H+ + Dihydrofolate  (cytosol)
   Genes: PHZ_RS15795 or (PHZ_RS07570 and PHZ_RS04450)
   KEGG R00939

7. Dihydrofolate:NADP+ oxidoreductase, EC 1.5.1.3
   NADP + Dihydrofolate <-> NADPH + H+ + Folate  (cytosol)
   Genes: PHZ_RS15795 or (PHZ_RS07570 and PHZ_RS04450)
   KEGG R02236